1122619.3 (emmamglass/ProbioticsAndWomensHealth): Porphyrin and chlorophyll metabolism
Organism: Oligella ureolytica DSM 18253
26 reactions and 29 genes.
The model file names no subsystems; reactions are grouped by the subsystem or pathway that their identifiers have in BiGG, VMH, KEGG or MetaCyc, so a group may be only a fragment of its pathway.
Identifiers like fpr:FP2_02770 are KEGG genes, often of other species, which seem to stand in for this genome's matching genes.

1. S-Adenosyl-L-Methionine:Cobalt-Precorrin-5B (C1)-Methyltransferase, EC 2.1.1.195
   Cobalt-precorrin 5B + S-Adenosyl-L-methionine ⇌ Cobalt-precorrin 6 + S-Adenosyl-homocysteine + H+  (cytosol)
   Genes: fpr:FP2_02770 or fpa:FPR_29210 or pth:PTH_0951

2. S-Adenosyl-L-methionine:precorrin-3B C17-methyltransferase, EC 2.1.1.131
   Precorrin 3B + S-Adenosyl-L-methionine ⇌ Precorrin 4 + S-Adenosyl-homocysteine + 2 H+  (cytosol)
   Genes: has:Halsa_2197

3. precorrin-3B C17-methyltransferase, EC 2.1.1.131
   Cobalt-precorrin 3 + S-Adenosyl-L-methionine ⇌ Cobalt-precorrin 4 + S-Adenosyl-homocysteine + H+  (cytosol)
   Genes: has:Halsa_2197

4. Precorrin 5 <=> Precorrin 6X, EC 2.1.1.152
   Precorrin 5 + H2O + S-Adenosyl-L-methionine ⇌ Precorrin 6A + S-Adenosyl-homocysteine + Acetate + 2 H+  (cytosol)
   Genes: mbry:B1812_16085

5. Uroporphyrinogen Methyltransferase, EC 2.1.1.107
   2 S-Adenosyl-L-methionine + UroporphyrinogenIII ⇌ Precorrin 2 + 2 S-Adenosyl-homocysteine + H+  (cytosol)
   Genes: our:CEQ07_06195 or our:CEQ07_10715

6. Magnesium Protoporphyrin Ix Methyltransferase, EC 2.1.1.11
   S-Adenosyl-L-methionine + H+ + Mg-protoporphyrin IX ⇌ Mg-Protoporphyrin IX 13-monomethyl ester + S-Adenosyl-homocysteine  (cytosol)
   Genes: paa:Paes_1975

7. S-Adenosyl-L-methionine:uroporphyrin-III C-methyltransferase, EC 1.3.1.76
   NAD + Precorrin 2 ⇌ NADH + 2 H+ + Sirohydrochlorin  (cytosol)
   Genes: our:CEQ07_10715

8. Anaerobic Cobalt Chelatase, EC 4.99.1.3
   Co2+ + Sirohydrochlorin ⇌ Cobalt-precorrin 2 + 2 H+  (cytosol)
   Genes: kal:KALB_1452

9. Sirohydrochlorin Ferrochelatase, EC 4.99.1.4
   Sirohydrochlorin + Fe2+ ⇌ Siroheme + 2 H+  (cytosol)
   Genes: our:CEQ07_10715

10. (S)-4-Amino-5-oxopentanoate 4,5-aminomutase, EC 5.4.3.8
   L-Glutamate1-semialdehyde ⇌ 5-Aminolevulinate  (cytosol)
   Genes: our:CEQ07_00960 or snr:SNOUR_37845

11. 5-Aminolevulinate hydro-lyase(adding 5-aminolevulinate and, EC 4.2.1.24
   2 5-Aminolevulinate → Porphobilinogen + 2 H2O + H+  (cytosol)
   Genes: our:CEQ07_00245

12. (4-[2-carboxyethyl]-3-[carboxymethyl]pyrrol-2-yl)methyltransferase (hydrolysing), EC 2.5.1.61, 4.3.1.8
   H2O + 4 Porphobilinogen → 4 NH3 + Hydroxymethylbilane  (cytosol)
   Genes: our:CEQ07_06210

13. Hydroxymethylbilane hydro-lyase(cyclizing), EC 4.2.1.75
   Hydroxymethylbilane ⇌ H2O + UroporphyrinogenIII  (cytosol)
   Genes: our:CEQ07_06205

14. Uroporphyrinogen Iii Decarboxylase, EC 4.1.1.37
   UroporphyrinogenIII + 4 H+ → CoproporphyrinogenIII + 4 CO2  (cytosol)
   Genes: our:CEQ07_00555

15. Coproporphyrinogen-Iii:S-Adenosyl-L-Methionine Oxidoreductase(Decarboxylating), EC 1.3.98.3, 1.3.99.22
   2 S-Adenosyl-L-methionine + CoproporphyrinogenIII ⇌ ProtoporphyrinogenIX + 2 CO2 + 2 L-Methionine + 2 5'-Deoxyadenosine  (cytosol)
   Genes: our:CEQ07_10930 or cap:CLDAP_23350

16. ATP:cobinamide Cobeta-adenosyltransferase, EC 2.5.1.17
   Cobinamide + ATP ⇌ Adenosyl cobinamide + Triphosphate  (cytosol)
   Genes: our:CEQ07_01440

17. ATP:cob(I)yrinic acid-a,c-diamide Cobeta-adenosyltransferase, EC 2.5.1.17
   Cob(I)yrinate diamide + ATP ⇌ Adenosyl cobyrinate diamide + Triphosphate  (cytosol)
   Genes: our:CEQ07_01440

18. Atp:Cob(I)Alamin Co-Beta-Adenosyltransferase, EC 2.5.1.17
   Cbl + ATP ⇌ Calomide + Triphosphate  (cytosol)
   Genes: our:CEQ07_01440

19. adenosylcobyric acid:(R)-1-aminopropan-2-ol ligase (ADP-forming), EC 6.3.1.10
   1-Aminopropan-2-ol + ATP + Adenosylcobyric acid ⇌ ADP + Phosphate + H+ + Adenosyl cobinamide  (cytosol)
   Genes: thv:ADU37_CDS17790

20. RXN-10642, EC 4.1.1.37
   UroporphyrinogenI + 4 H+ → CoproporphyrinogenI + 4 CO2  (cytosol)
   Genes: our:CEQ07_00555

21. Ferroxidase, Iron Ii:Oxygen Oxidoreductase, EC 1.16.3.1
   4 Fe2+ + O2 + 4 H+ ⇌ 4 fe3 + 2 H2O  (cytosol)
   Genes: our:CEQ07_07820 or vin:AKJ08_2367 or ecor:SAMEA4412678_2069 or mgy:MGMSRv2__0909 or rha:RHA1_ro02377

22. Magnesium-protoporphyrin IX chelatase, EC 6.6.1.1
   Mg + Protoporphyrin + H2O + ATP ⇌ Mg-protoporphyrin IX + ADP + Phosphate + 3 H+  (cytosol)
   Genes: ncy:NOCYR_3805 or paut:Pdca_14000

23. Atp-Dependent Ferredoxin:Protochlorophyllide-A 7,8-Oxidoreductase, EC 1.18.-.-, 1.3.7.7
   Protochlorophyllide + H2O + ATP + H+ ⇌ Chlorophyllide + ADP + Phosphate  (cytosol)
   Genes: bro:BRAD285_5759

24. FCLT, EC 4.99.1.1
   Protoporphyrin + Fe2+ ⇌ Heme + 2 H+  (cytosol)
   Genes: our:CEQ07_03685

25. Adenosylcobinamide-Phosphate Synthase, EC 6.3.1.10
   (R)-1-Aminopropan-2-yl phosphate + Adenosylcobyric acid + ATP ⇌ Adenosyl cobinamide phosphate + ADP + Phosphate + H+  (cytosol)
   Genes: thv:ADU37_CDS17790

26. CobT, EC 2.4.2.21
   Dimethylbenzimidazole + Nicotinate ribonucleotide ⇌ alpha-Ribazole 5'-phosphate + H+ + Niacin  (cytosol)
   Genes: bpsa:BBU_1201